Chondroitin sulfate degradation in Homo sapiens
Subsystem of blankName (saracardoso/Metabolic_Models), a genome-scale metabolic model of Homo sapiens. It holds 44 reactions and 17 genes.

reaction | equation | compartment | EC | gene rule | PMID
MAR07501 | chondroitin sulfate A (GalNAc4S-GlcA) proteoglycan + H2O => [protein]-L-serine + chondroitin sulfate A (GalNAc4S-GlcA), free chain | lysosome | - | - | -
MAR07502 | chondroitin sulfate A (GalNAc4S-GlcA), free chain + H2O => chondroitin sulfate A (GalNAc4S-GlcA), degradation product 1 + H+ + sulfate | lysosome | 3.1.6.12 | ARSB | -
MAR07504 | chondroitin sulfate A (GalNAc4S-GlcA), degradation product 1 + H2O => chondroitin sulfate A (GalNAc4S-GlcA), degradation product 2 + N-acetylgalactosamine | lysosome | 3.2.1.52 | HEXB or HEXD or HEXA | -
MAR07505 | chondroitin sulfate A (GalNAc4S-GlcA), degradation product 2 + H2O => chondroitin sulfate A (GalNAc4S-GlcA), degradation product 3 + glucuronate | lysosome | 3.2.1.31 | KL or GUSB | -
MAR07506 | chondroitin sulfate A (GalNAc4S-GlcA), degradation product 3 + H2O => chondroitin sulfate A (GalNAc4S-GlcA), degradation product 4 + H+ + sulfate | lysosome | 3.1.6.12 | ARSB | -
MAR07507 | chondroitin sulfate A (GalNAc4S-GlcA), degradation product 4 + H2O => chondroitin sulfate A (GalNAc4S-GlcA), degradation product 5 + N-acetylgalactosamine | lysosome | 3.2.1.35, 3.2.1.52 | HEXB or HYAL2 or HYAL4 or SPAM1 or HYAL1 or HEXD or HYAL3 or HEXA | -
MAR07508 | chondroitin sulfate A (GalNAc4S-GlcA), degradation product 5 + 4 H2O => D-xylose + 2 galactose + glucuronate + H+ + sulfate | lysosome | - | - | -
MAR07503 | chondroitin sulfate A (GalNAc4S-GlcA), free chain + 2 H2O => chondroitin sulfate A (GalNAc4S-GlcA), degradation product 2 + H+ + N-acetylgalactosamine + sulfate | lysosome | 3.2.1.35, 3.2.1.52 | HEXB or HYAL2 or HYAL4 or SPAM1 or HYAL1 or HEXD or HYAL3 or HEXA | - Closed in the default model.
MAR07513 | chondroitin sulfate B - dermatan sulfate (IdoA2S-GalNAc4S) proteoglycan + H2O => [protein]-L-serine + chondroitin sulfate B - dermatan sulfate (IdoA2S-GalNAc4S), free chain | lysosome | - | - | -
MAR07514 | chondroitin sulfate B - dermatan sulfate (IdoA2S-GalNAc4S), free chain + H2O => chondroitin sulfate B - dermatan sulfate (IdoA2S-GalNAc4S), degradation product 1 + H+ + sulfate | lysosome | 3.1.6.12 | ARSB | -
MAR07516 | chondroitin sulfate B - dermatan sulfate (IdoA2S-GalNAc4S), degradation product 1 + H2O => chondroitin sulfate B - dermatan sulfate (IdoA2S-GalNAc4S), degradation product 2 + N-acetylgalactosamine | lysosome | 3.2.1.52 | HEXB or HEXD or HEXA | -
MAR07517 | chondroitin sulfate B - dermatan sulfate (IdoA2S-GalNAc4S), degradation product 2 + H2O => chondroitin sulfate B - dermatan sulfate (IdoA2S-GalNAc4S), degradation product 3 + H+ + sulfate | lysosome | 3.1.6.13 | IDS | -
MAR07518 | chondroitin sulfate B - dermatan sulfate (IdoA2S-GalNAc4S), degradation product 3 + H2O => chondroitin sulfate A (GalNAc4S-GlcA), degradation product 3 + L-iduronic acid | lysosome | 3.2.1.76 | IDUA | -
MAR07515 | chondroitin sulfate B - dermatan sulfate (IdoA2S-GalNAc4S), free chain + 2 H2O => chondroitin sulfate B - dermatan sulfate (IdoA2S-GalNAc4S), degradation product 2 + H+ + N-acetylgalactosamine + sulfate | lysosome | 3.2.1.35, 3.2.1.52 | HEXB or HYAL2 or HYAL4 or SPAM1 or HYAL1 or HEXD or HYAL3 or HEXA | - Closed in the default model.
MAR07525 | chondroitin sulfate C (GalNAc6S-GlcA) proteoglycan + H2O => [protein]-L-serine + chondroitin sulfate C (GalNAc6S-GlcA), free chain | lysosome | - | - | -
MAR07526 | chondroitin sulfate C (GalNAc6S-GlcA), free chain + H2O => chondroitin sulfate C (GalNAc6S-GlcA), degradation product 1 + H+ + sulfate | lysosome | 3.1.6.4, 3.2.1.18, 3.2.1.23, 3.4.16.5 | CTSA and GALNS and GLB1 and NEU1 | -
MAR07528 | chondroitin sulfate C (GalNAc6S-GlcA), degradation product 1 + H2O => chondroitin sulfate C (GalNAc6S-GlcA), degradation product 2 + N-acetylgalactosamine | lysosome | 3.2.1.52 | HEXB or HEXD or HEXA | -
MAR07529 | chondroitin sulfate C (GalNAc6S-GlcA), degradation product 2 + H2O => chondroitin sulfate C (GalNAc6S-GlcA), degradation product 3 + glucuronate | lysosome | 3.2.1.31 | KL or GUSB | -
MAR07530 | chondroitin sulfate C (GalNAc6S-GlcA), degradation product 3 + H2O => chondroitin sulfate C (GalNAc6S-GlcA), degradation product 4 + H+ + sulfate | lysosome | 3.1.6.4, 3.2.1.18, 3.2.1.23, 3.4.16.5 | CTSA and GALNS and GLB1 and NEU1 | -
MAR07532 | chondroitin sulfate C (GalNAc6S-GlcA), degradation product 4 + H2O => chondroitin sulfate C (GalNAc6S-GlcA), degradation product 5 + N-acetylgalactosamine | lysosome | 3.2.1.52 | HEXB or HEXD or HEXA | -
MAR07533 | chondroitin sulfate C (GalNAc6S-GlcA), degradation product 5 + 4 H2O => D-xylose + 2 galactose + glucuronate + H+ + sulfate | lysosome | - | - | -
MAR07531 | chondroitin sulfate C (GalNAc6S-GlcA), degradation product 3 + 2 H2O => chondroitin sulfate C (GalNAc6S-GlcA), degradation product 5 + H+ + N-acetylgalactosamine + sulfate | lysosome | 3.2.1.52 | HEXB or HEXD or HEXA | -
MAR07527 | chondroitin sulfate C (GalNAc6S-GlcA), free chain + 2 H2O => chondroitin sulfate C (GalNAc6S-GlcA), degradation product 2 + H+ + N-acetylgalactosamine + sulfate | lysosome | 3.2.1.52 | HEXB or HEXD or HEXA | -
MAR07541 | chondroitin sulfate D (GlcNAc6S-GlcA2S) proteoglycan + H2O => [protein]-L-serine + chondroitin sulfate D (GlcNAc6S-GlcA2S), free chain | lysosome | - | - | -
MAR07542 | chondroitin sulfate D (GlcNAc6S-GlcA2S), free chain + H2O => chondroitin sulfate D (GlcNAc6S-GlcA2S), degradation product 1 + H+ + sulfate | lysosome | 3.1.6.4, 3.2.1.18, 3.2.1.23, 3.4.16.5 | CTSA and GALNS and GLB1 and NEU1 | -
MAR07544 | chondroitin sulfate D (GlcNAc6S-GlcA2S), degradation product 1 + H2O => chondroitin sulfate D (GlcNAc6S-GlcA2S), degradation product 2 + N-acetylgalactosamine | lysosome | 3.2.1.52 | HEXB or HEXD or HEXA | -
MAR07545 | chondroitin sulfate D (GlcNAc6S-GlcA2S), degradation product 2 + H2O => chondroitin sulfate D (GlcNAc6S-GlcA2S), degradation product 3 + H+ + sulfate | lysosome | - | - | -
MAR07546 | chondroitin sulfate D (GlcNAc6S-GlcA2S), degradation product 3 + H2O => chondroitin sulfate D (GlcNAc6S-GlcA2S), degradation product 4 + glucuronate | lysosome | 3.2.1.31 | KL or GUSB | -
MAR07547 | chondroitin sulfate D (GlcNAc6S-GlcA2S), degradation product 4 + H2O => chondroitin sulfate D (GlcNAc6S-GlcA2S), degradation product 5 + H+ + sulfate | lysosome | 3.1.6.4, 3.2.1.18, 3.2.1.23, 3.4.16.5 | CTSA and GALNS and GLB1 and NEU1 | -
MAR07549 | chondroitin sulfate D (GlcNAc6S-GlcA2S), degradation product 5 + H2O => chondroitin sulfate D (GlcNAc6S-GlcA2S), degradation product 6 + N-acetylgalactosamine | lysosome | 3.2.1.52 | HEXB or HEXD or HEXA | -
MAR07550 | chondroitin sulfate D (GlcNAc6S-GlcA2S), degradation product 6 + H2O => chondroitin sulfate C (GalNAc6S-GlcA), degradation product 5 + H+ + sulfate | lysosome | - | - | -
MAR07548 | chondroitin sulfate D (GlcNAc6S-GlcA2S), degradation product 4 + 2 H2O => chondroitin sulfate D (GlcNAc6S-GlcA2S), degradation product 6 + H+ + N-acetylgalactosamine + sulfate | lysosome | 3.2.1.52 | HEXB or HEXD or HEXA | -
MAR07543 | chondroitin sulfate D (GlcNAc6S-GlcA2S), free chain + 2 H2O => chondroitin sulfate D (GlcNAc6S-GlcA2S), degradation product 2 + H+ + N-acetylgalactosamine + sulfate | lysosome | 3.2.1.52 | HEXB or HEXD or HEXA | -
MAR07557 | chondroitin sulfate E (GalNAc4,6diS-GlcA) proteoglycan + H2O => [protein]-L-serine + chondroitin sulfate E (GalNAc4,6diS-GlcA), free chain | lysosome | - | - | -
MAR07558 | chondroitin sulfate E (GalNAc4,6diS-GlcA), free chain + H2O => chondroitin sulfate E (GalNAc4,6diS-GlcA), degradation product 1 + H+ + sulfate | lysosome | 3.1.6.12 | ARSB | -
MAR07560 | chondroitin sulfate E (GalNAc4,6diS-GlcA), degradation product 1 + H2O => chondroitin sulfate E (GalNAc4,6diS-GlcA), degradation product 2 + H+ + sulfate | lysosome | 3.1.6.4, 3.2.1.18, 3.2.1.23, 3.4.16.5 | CTSA and GALNS and GLB1 and NEU1 | -
MAR07561 | chondroitin sulfate E (GalNAc4,6diS-GlcA), degradation product 2 + H2O => chondroitin sulfate E (GalNAc4,6diS-GlcA), degradation product 3 + N-acetylgalactosamine | lysosome | 3.2.1.52 | HEXB or HEXD or HEXA | -
MAR07562 | chondroitin sulfate E (GalNAc4,6diS-GlcA), degradation product 3 + H2O => chondroitin sulfate E (GalNAc4,6diS-GlcA), degradation product 4 + glucuronate | lysosome | 3.2.1.31 | KL or GUSB | -
MAR07563 | chondroitin sulfate E (GalNAc4,6diS-GlcA), degradation product 4 + 3 H2O => chondroitin sulfate E (GalNAc4,6diS-GlcA), degradation product 7 + 2 H+ + N-acetylgalactosamine + 2 sulfate | lysosome | 3.2.1.52 | HEXB or HEXD or HEXA | -
MAR07567 | chondroitin sulfate E (GalNAc4,6diS-GlcA), degradation product 7 + 5 H2O => D-xylose + 2 galactose + glucuronate + 2 H+ + 2 sulfate | lysosome | - | - | -
MAR07564 | chondroitin sulfate E (GalNAc4,6diS-GlcA), degradation product 4 + H2O => chondroitin sulfate E (GalNAc4,6diS-GlcA), degradation product 5 + H+ + sulfate | lysosome | 3.1.6.12 | ARSB | -
MAR07565 | chondroitin sulfate E (GalNAc4,6diS-GlcA), degradation product 5 + H2O => chondroitin sulfate E (GalNAc4,6diS-GlcA), degradation product 6 + H+ + sulfate | lysosome | 3.4.16.5, 3.2.1.35, 3.1.6.4, 3.2.1.23 | CTSA or HYAL2 or HYAL4 or SPAM1 or HYAL1 or GALNS or GLB1 or HYAL3 | -
MAR07566 | chondroitin sulfate E (GalNAc4,6diS-GlcA), degradation product 6 + H2O => chondroitin sulfate E (GalNAc4,6diS-GlcA), degradation product 7 + N-acetylgalactosamine | lysosome | 3.2.1.52 | HEXB or HEXD or HEXA | -
MAR07559 | chondroitin sulfate E (GalNAc4,6diS-GlcA), free chain + 3 H2O => chondroitin sulfate E (GalNAc4,6diS-GlcA), degradation product 3 + 2 H+ + N-acetylgalactosamine + 2 sulfate | lysosome | 3.2.1.35, 3.2.1.52 | HEXB or HYAL2 or HYAL4 or SPAM1 or HYAL1 or HEXD or HYAL3 or HEXA | - Closed in the default model.

Genes: ARSB, HEXB, HYAL2, HYAL4, SPAM1, HYAL1, HEXD, HYAL3, HEXA, KL, GUSB, IDS, IDUA, CTSA, GALNS, GLB1, NEU1